Reactions with no subsystem in an organism or community that the file does not name (part 70 of 102)
Subsystem of gapseq_com (YunliEricHsieh/IMIC), a genome-scale metabolic model of an organism or community that the file does not name. It holds 28846 reactions and 7829 genes.

- MNXM1 + MNXM256 + MNXM20 -> MNXM13 + MNXM3480 in the cytosol_5. MNXR105310_c5, encoded by HLX47_RS06705.
- MNXM3480 + MNXM1024 -> MNXM256 + MNXM735017 in the cytosol_5. MNXR146793_c5, encoded by HLX47_RS02560.
- MNXM3 + MNXM256 -> MNXM40333 + MNXM1341 in the cytosol_5. MNXR104888_c5, encoded by HLX47_RS00865 or HLX47_RS01800 or HLX47_RS05365 or HLX47_RS05530 or HLX47_RS06100 or HLX47_RS10310.
- 2 MNXM40333 -> MNXM1 + MNXM3 + MNXM728294 in the cytosol_5. MNXR95450_c5_r, encoded by HLX47_RS11935.
- MNXM1 + MNXM73 + MNXM1104559 -> MNXM23 + MNXM1103428 in the cytosol_5. MNXR189836_c5, encoded by HLX47_RS10970.
- H2O + MNXM1103428 -> MNXM1 + MNXM9 + MNXM1104559 in the cytosol_5. MNXR189684_c5, encoded by HLX47_RS01375.
- MNXM3 + MNXM1104559 -> MNXM40333 + MNXM1103428 in the cytosol_5. MNXR189751_c5, encoded by HLX47_RS12040.
- H2O + MNXM1103428 -> 2 MNXM1 + MNXM11 + MNXM1101868 in the cytosol_5. MNXR188549_c5, encoded by HLX47_RS10970.
- H2O + MNXM1101868 -> MNXM9 + MNXM1103335 in the cytosol_5. MNXR188527_c5, encoded by HLX47_RS01355 or HLX47_RS06245 or HLX47_RS06935.
- H2O + MNXM1103335 -> MNXM1108051 + MNXM732487 in the cytosol_5. MNXR145303_c5, encoded by HLX47_RS10970.
- MNXM158 + MNXM1108051 -> H2O + MNXM1103104 in the cytosol_5. MNXR173048_c5_r, encoded by HLX47_RS02115 or HLX47_RS05275 or HLX47_RS05540 or HLX47_RS05580 or HLX47_RS06180 or HLX47_RS12220 or HLX47_RS13135 or HLX47_RS13245 or HLX47_RS13790.
- MNXM1101474 + MNXM1103104 -> MNXM1 + MNXM1104823 + MNXM1102128 in the cytosol_5. MNXR189008_c5, encoded by HLX47_RS00235.
- MNXM1102128 + MNXM739225 -> MNXM1104702 + MNXM730005 in the cytosol_5. MNXR152366_c5_r, no gene assigned.
- MNXM1104702 -> MNXM1104754 in the cytosol_5. MNXR152254_c5, encoded by HLX47_RS00800.
- MNXM1104754 -> MNXM1104702 in the cytosol_5. MNXR152254_c5_r, encoded by HLX47_RS12275.
- MNXM1104702 + MNXM1106067 -> MNXM1106068 + MNXM1104754 in the cytosol_5. MNXR152269_c5, encoded by HLX47_RS11955.
- MNXM1106068 + MNXM1104754 -> MNXM1104702 + MNXM1106067 in the cytosol_5. MNXR152269_c5_r, encoded by HLX47_RS08570.
- MNXM1104702 + MNXM726339 -> H2O + MNXM3379 in the cytosol_5. MNXR190084_c5, encoded by HLX47_RS02585.
- MNXM1104702 + MNXM730005 -> MNXM1102128 + MNXM739225 in the cytosol_5. MNXR152366_c5, encoded by HLX47_RS06930.
- MNXM1102128 + MNXM1888 -> MNXM1104754 + MNXM741363 in the cytosol_5. MNXR148750_c5_r, encoded by HLX47_RS01355 or HLX47_RS06245 or HLX47_RS06935.
- 45 MNXM1102128 + MNXM12742 -> 45 MNXM1104702 + MNXM7696 in the cytosol_5. MNXR152229_c5_r, encoded by HLX47_RS05610 or HLX47_RS13345.
- 45 MNXM1104702 + MNXM7696 -> 45 MNXM1102128 + MNXM12742 in the cytosol_5. MNXR152229_c5, encoded by HLX47_RS08330.
- 24 MNXM1102128 + MNXM8988 -> 24 MNXM1104702 + MNXM5882 in the cytosol_5. MNXR144718_c5_r, encoded by HLX47_RS06930.
- 24 MNXM1104702 + MNXM5882 -> 24 MNXM1102128 + MNXM8988 in the cytosol_5. MNXR144718_c5, encoded by HLX47_RS06115.
- 24 MNXM1102128 + MNXM8893 -> 24 MNXM1104702 + MNXM5827 in the cytosol_5. MNXR144719_c5_r, encoded by HLX47_RS08225.
- 24 MNXM1104702 + MNXM5827 -> 24 MNXM1102128 + MNXM8893 in the cytosol_5. MNXR144719_c5, encoded by HLX47_RS06115.
- 24 MNXM1102128 + MNXM9121 -> 24 MNXM1104702 + MNXM5933 in the cytosol_5. MNXR144720_c5_r, encoded by HLX47_RS00735.
- 24 MNXM1104702 + MNXM5933 -> 24 MNXM1102128 + MNXM9121 in the cytosol_5. MNXR144720_c5, encoded by HLX47_RS08330.
- 24 MNXM1102128 + MNXM8760 -> 24 MNXM1104702 + MNXM5792 in the cytosol_5. MNXR144721_c5_r, encoded by HLX47_RS00735.
- 24 MNXM1104702 + MNXM5792 -> 24 MNXM1102128 + MNXM8760 in the cytosol_5. MNXR144721_c5, encoded by HLX47_RS00245 or HLX47_RS01105 or HLX47_RS06115.
- 24 MNXM1102128 + MNXM8307 -> 24 MNXM1104702 + MNXM5622 in the cytosol_5. MNXR144722_c5_r, encoded by HLX47_RS07615.
- 24 MNXM1104702 + MNXM5622 -> 24 MNXM1102128 + MNXM8307 in the cytosol_5. MNXR144722_c5, encoded by HLX47_RS11330.
- 24 MNXM1102128 + MNXM8776 -> 24 MNXM1104702 + MNXM5797 in the cytosol_5. MNXR144723_c5_r, encoded by HLX47_RS11115.
- 24 MNXM1104702 + MNXM5797 -> 24 MNXM1102128 + MNXM8776 in the cytosol_5. MNXR144723_c5, encoded by HLX47_RS00780.
- 24 MNXM1102128 + MNXM8771 -> 24 MNXM1104702 + MNXM5794 in the cytosol_5. MNXR144724_c5_r, encoded by HLX47_RS12140.
- 24 MNXM1104702 + MNXM5794 -> 24 MNXM1102128 + MNXM8771 in the cytosol_5. MNXR144724_c5, no gene assigned.
- 24 MNXM1102128 + MNXM8311 -> 24 MNXM1104702 + MNXM5623 in the cytosol_5. MNXR144725_c5_r, encoded by HLX47_RS12140.
- 24 MNXM1104702 + MNXM5623 -> 24 MNXM1102128 + MNXM8311 in the cytosol_5. MNXR144725_c5, no gene assigned.
- 24 MNXM1102128 + MNXM8764 -> 24 MNXM1104702 + MNXM5793 in the cytosol_5. MNXR144726_c5_r, encoded by HLX47_RS12140.
- 24 MNXM1104702 + MNXM5793 -> 24 MNXM1102128 + MNXM8764 in the cytosol_5. MNXR144726_c5, encoded by HLX47_RS09860.
- 24 MNXM1 + 24 MNXM1103302 + MNXM5793 -> 24 MNXM740148 + MNXM6243 in the cytosol_5. MNXR136293_c5_r, encoded by HLX47_RS02400.
- 24 MNXM740148 + MNXM6243 -> 24 MNXM1 + 24 MNXM1103302 + MNXM5793 in the cytosol_5. MNXR136293_c5, encoded by HLX47_RS11115.
- MNXM1103302 + MNXM740943 -> MNXM66 + MNXM732256 in the cytosol_5. MNXR147433_c5_r, encoded by HLX47_RS01740.
- MNXM66 + MNXM12236 -> MNXM77 + MNXM89812 in the cytosol_5. MNXR135017_c5, encoded by HLX47_RS07615.
- MNXM77 + MNXM1 + MNXM738702 -> MNXM5 + MNXM66 in the cytosol_5. MNXR99877_c5, encoded by HLX47_RS06915.
- H2O + MNXM741173 + MNXM5 -> MNXM1 + MNXM738702 + MNXM729302 + MNXM20 in the cytosol_5. MNXR100086_c5, encoded by HLX47_RS00770.
- 5 MNXM1 + 3 MNXM738702 + MNXM107 -> 2 H2O + 3 MNXM5 + MNXM729302 in the cytosol_5. MNXR102063_c5, encoded by HLX47_RS07685 or HLX47_RS07675.
- H2O + MNXM5 + MNXM770 -> 2 MNXM1 + MNXM738702 + MNXM20 in the cytosol_5. MNXR106443_c5, encoded by HLX47_RS11040.
- 3 MNXM1 + 3 MNXM738702 + MNXM726339 -> 3 H2O + 3 MNXM5 + MNXM124865 in the cytosol_5. MNXR104650_c5, encoded by HLX47_RS02395 and (HLX47_RS05760 or HLX47_RS09260 or HLX47_RS11125).
- MNXM739517 + MNXM124865 -> MNXM26 + MNXM123 in the cytosol_5. MNXR152924_c5, encoded by HLX47_RS07720.
- MNXM1102072 + MNXM123 -> MNXM1 + MNXM738804 + MNXM1102167 in the cytosol_5. MNXR188219_c5, encoded by HLX47_RS11300.
- H2O + MNXM1102167 -> MNXM168 + MNXM731818 in the cytosol_5. MNXR152916_c5, encoded by HLX47_RS01355 or HLX47_RS06245 or HLX47_RS06935.
- MNXM168 + MNXM731818 -> H2O + MNXM1102167 in the cytosol_5. MNXR152916_c5_r, encoded by HLX47_RS09630.
- MNXM1 + MNXM1102167 + MNXM726760 -> MNXM1102072 + MNXM3507 in the cytosol_5. MNXR107476_c5_r, encoded by HLX47_RS00735.
- MNXM1102072 + MNXM3507 -> MNXM1 + MNXM1102167 + MNXM726760 in the cytosol_5. MNXR107476_c5, encoded by HLX47_RS03730 or HLX47_RS03095 or HLX47_RS03075 or HLX47_RS08150 or HLX47_RS11135 or HLX47_RS12855.
- MNXM1 + 2 MNXM1102167 + MNXM739345 -> 2 MNXM1102072 + MNXM414 in the cytosol_5. MNXR146715_c5_r, encoded by HLX47_RS05700.
- 2 MNXM1102072 + MNXM414 -> MNXM1 + 2 MNXM1102167 + MNXM739345 in the cytosol_5. MNXR146715_c5, encoded by (HLX47_RS02775 or HLX47_RS10090) and HLX47_RS10095.
- MNXM1 + MNXM1102167 + MNXM573 -> MNXM1102072 + MNXM726800 in the cytosol_5. MNXR108123_c5_r, encoded by HLX47_RS11950 and HLX47_RS11945.
- MNXM1102072 + MNXM726800 -> MNXM1 + MNXM1102167 + MNXM573 in the cytosol_5. MNXR108123_c5, encoded by HLX47_RS09845.
- MNXM1 + MNXM1102167 + MNXM858 -> MNXM1102072 + MNXM4498 in the cytosol_5. MNXR110361_c5_r, encoded by HLX47_RS07095.
- MNXM1102072 + MNXM738369 -> MNXM1 + MNXM1102167 + MNXM731707 in the cytosol_5. MNXR146376_c5, encoded by HLX47_RS12420.
- MNXM1 + MNXM1102167 + MNXM880 -> MNXM1102072 + MNXM739671 in the cytosol_5. MNXR143579_c5_r, encoded by HLX47_RS07095.
- MNXM1102072 + MNXM4498 -> MNXM1 + MNXM1102167 + MNXM858 in the cytosol_5. MNXR110361_c5, encoded by HLX47_RS06930.
- MNXM1 + MNXM1102167 + MNXM2283 -> MNXM1102072 + MNXM3506 in the cytosol_5. MNXR110363_c5_r, encoded by HLX47_RS10310.
- MNXM1102072 + MNXM739671 -> MNXM1 + MNXM1102167 + MNXM880 in the cytosol_5. MNXR143579_c5, encoded by HLX47_RS06380.
- MNXM1 + MNXM1102167 + MNXM2865 -> MNXM1102072 + MNXM735225 in the cytosol_5. MNXR110364_c5_r, encoded by HLX47_RS06100.
- MNXM1102072 + MNXM3506 -> MNXM1 + MNXM1102167 + MNXM2283 in the cytosol_5. MNXR110363_c5, encoded by HLX47_RS02115 or HLX47_RS05540 or HLX47_RS05580 or HLX47_RS12220.
- MNXM1 + MNXM1102167 + MNXM2152 -> MNXM1102072 + MNXM414 in the cytosol_5. MNXR110922_c5_r, encoded by HLX47_RS03575 or HLX47_RS07665.
- MNXM1102072 + MNXM735225 -> MNXM1 + MNXM1102167 + MNXM2865 in the cytosol_5. MNXR110364_c5, encoded by HLX47_RS12785.
- MNXM1102167 + MNXM739345 -> MNXM1102072 + MNXM2152 in the cytosol_5. MNXR149828_c5_r, encoded by HLX47_RS04670 or HLX47_RS06120.
- MNXM1102072 + MNXM35431 -> MNXM1 + MNXM1102167 + MNXM1106873 in the cytosol_5. MNXR153385_c5, encoded by HLX47_RS06420.
- MNXM1102167 + MNXM92449 -> MNXM1102072 + MNXM92324 in the cytosol_5. MNXR108440_c5_r, encoded by HLX47_RS02780 and (HLX47_RS02775 or HLX47_RS10090).
- MNXM1102072 + MNXM414 -> MNXM1 + MNXM1102167 + MNXM2152 in the cytosol_5. MNXR110922_c5, encoded by HLX47_RS11710.
- 2 MNXM1 + H2O + MNXM802 -> MNXM13 + MNXM729302 + MNXM144 in the cytosol_5. MNXR96347_c5, no gene assigned.
- MNXM144 + MNXM1107769 -> H2O + MNXM726951 in the cytosol_5. MNXR145207_c5_r, encoded by HLX47_RS04190 or HLX47_RS06105 or HLX47_RS10845.
- H2O + MNXM726951 -> MNXM144 + MNXM1107769 in the cytosol_5. MNXR145207_c5, encoded by HLX47_RS06970.
- MNXM1107769 -> MNXM729302 + MNXM1108290 in the cytosol_5. MNXR191120_c5, encoded by HLX47_RS10030.
- H2O + MNXM1108290 -> MNXM1 + MNXM741299 in the cytosol_5. MNXR192048_c5, encoded by HLX47_RS04265 or HLX47_RS09290.
- MNXM1 + MNXM1103557 -> MNXM13 + MNXM1104823 in the cytosol_5. MNXR188594_c5, encoded by HLX47_RS05585.
- MNXM1 + H2O + MNXM761 -> MNXM729302 + MNXM158 in the cytosol_5. MNXR155392_c5, encoded by HLX47_RS08830.
- MNXM1104453 + MNXM158 -> MNXM1 + MNXM11 + MNXM1104823 in the cytosol_5. MNXR188980_c5, encoded by HLX47_RS00250 or HLX47_RS10700.
- MNXM11 + MNXM740148 -> MNXM1103718 + MNXM66 in the cytosol_5. MNXR153689_c5_r, encoded by HLX47_RS00735 or HLX47_RS13120.
- MNXM1103718 + MNXM733314 -> MNXM1 + MNXM1102191 + MNXM507505 in the cytosol_5. MNXR134290_c5, encoded by HLX47_RS01905.
- MNXM1 + MNXM1105740 -> MNXM13 + MNXM159 in the cytosol_5. MNXR192572_c5, encoded by HLX47_RS10275 or HLX47_RS12145.
- MNXM1 + MNXM23 + MNXM159 -> MNXM13 + MNXM726902 in the cytosol_5. MNXR151587_c5, encoded by HLX47_RS08600.
- MNXM726902 -> MNXM1105131 in the cytosol_5. MNXR191966_c5, encoded by HLX47_RS01370.
- MNXM1 + MNXM738702 + MNXM1105131 -> MNXM5 + MNXM1202 in the cytosol_5. MNXR188296_c5_r, encoded by HLX47_RS01080.
- MNXM5 + MNXM1202 -> MNXM1 + MNXM738702 + MNXM1105131 in the cytosol_5. MNXR188296_c5, encoded by HLX47_RS08835.
- MNXM1105131 -> MNXM726902 in the cytosol_5. MNXR191966_c5_r, encoded by HLX47_RS06930.
- MNXM1 + MNXM738702 + MNXM726902 -> MNXM5 + MNXM1202 in the cytosol_5. MNXR145320_c5, encoded by HLX47_RS04990 or HLX47_RS09185.
- MNXM1202 -> H2O + MNXM1103447 in the cytosol_5. MNXR190908_c5, encoded by HLX47_RS02115 or HLX47_RS05275 or HLX47_RS05540 or HLX47_RS05580 or HLX47_RS06180 or HLX47_RS12220 or HLX47_RS13135 or HLX47_RS13245 or HLX47_RS13790.
- MNXM727276 + MNXM8 + MNXM1103447 -> MNXM13 + MNXM10 + MNXM1105985 in the cytosol_5. MNXR188589_c5, encoded by HLX47_RS10970.
- MNXM1 + MNXM10 + MNXM821 -> MNXM8 + MNXM6396 in the cytosol_5. MNXR95727_c5, encoded by HLX47_RS04405.
- MNXM8 + MNXM6396 -> MNXM1 + MNXM10 + MNXM821 in the cytosol_5. MNXR95727_c5_r, encoded by HLX47_RS00735 or HLX47_RS02200 or HLX47_RS11400.
- MNXM1 + MNXM10 + MNXM1103496 -> MNXM8 + MNXM716 in the cytosol_5. MNXR107871_c5, encoded by HLX47_RS08760.
- MNXM8 + 2 MNXM490899 -> MNXM1 + MNXM10 + MNXM729383 in the cytosol_5. MNXR100097_c5, encoded by HLX47_RS02575.
- MNXM1 + MNXM10 + MNXM1137652 -> H2O + MNXM8 + MNXM480 in the cytosol_5. MNXR134417_c5, encoded by HLX47_RS02115 or HLX47_RS05540 or HLX47_RS05580 or HLX47_RS06180 or HLX47_RS12220 or HLX47_RS13135 or HLX47_RS13245 or HLX47_RS13790.
- MNXM1 + H2O + MNXM741173 + MNXM480 -> MNXM20 + MNXM644 in the cytosol_5. MNXR97144_c5_r, no gene assigned.
- MNXM1108206 + MNXM20 -> MNXM741173 + MNXM46 in the cytosol_5. MNXR192556_c5, encoded by HLX47_RS03345 or HLX47_RS10490.
- MNXM3 + MNXM46 -> MNXM40333 + MNXM13 + MNXM73 in the cytosol_5. MNXR103099_c5, encoded by HLX47_RS04070.
- MNXM40333 + MNXM332 -> MNXM3 + MNXM11 in the cytosol_5. MNXR103113_c5_r, encoded by HLX47_RS00770.
- MNXM1 + MNXM11 + MNXM100 -> MNXM83 + MNXM132 in the cytosol_5. MNXR97512_c5_r, encoded by HLX47_RS05560.
- MNXM83 + MNXM132 -> MNXM1 + MNXM11 + MNXM100 in the cytosol_5. MNXR97512_c5, encoded by HLX47_RS02570.
- MNXM83 + MNXM100 -> MNXM1 + MNXM11 + MNXM1103344 in the cytosol_5. MNXR191085_c5, encoded by HLX47_RS09630.
- MNXM1103344 + 5 MNXM83 -> 5 MNXM11 + MNXM811 in the cytosol_5. MNXR188567_c5, encoded by HLX47_RS10890.
- MNXM11 + MNXM1103046 -> MNXM1103718 + MNXM229 in the cytosol_5. MNXR190808_c5_r, encoded by HLX47_RS02115 or HLX47_RS05540 or HLX47_RS05580 or HLX47_RS06180 or HLX47_RS12220 or HLX47_RS13135 or HLX47_RS13245 or HLX47_RS13790.
- MNXM1103718 + MNXM229 -> MNXM11 + MNXM1103046 in the cytosol_5. MNXR190808_c5, encoded by HLX47_RS13795.
- MNXM11 + MNXM1103500 -> MNXM1103718 + MNXM6076 in the cytosol_5. MNXR190828_c5_r, encoded by HLX47_RS02115 or HLX47_RS05275 or HLX47_RS05540 or HLX47_RS05580 or HLX47_RS06180 or HLX47_RS12220 or HLX47_RS13135 or HLX47_RS13245 or HLX47_RS13790.
- MNXM1103718 + MNXM6076 -> MNXM11 + MNXM1103500 in the cytosol_5. MNXR190828_c5, encoded by HLX47_RS01640 or HLX47_RS04340 or HLX47_RS06205.
- MNXM11 + MNXM1103300 -> MNXM3 + MNXM1108016 in the cytosol_5. MNXR188513_c5_r, no gene assigned.
- H2O + MNXM1108016 -> MNXM9 + MNXM1102169 in the cytosol_5. MNXR188523_c5, encoded by HLX47_RS08765.
- MNXM9 + MNXM1102169 -> MNXM1 + MNXM1103205 + MNXM274 in the cytosol_5. MNXR188521_c5, encoded by HLX47_RS10265.
- MNXM1103205 -> MNXM1104056 in the cytosol_5. MNXR189820_c5, encoded by HLX47_RS01445.
- MNXM158 + MNXM1104056 -> H2O + MNXM2276 in the cytosol_5. MNXR188712_c5, encoded by HLX47_RS11655.
- H2O + MNXM2276 -> MNXM158 + MNXM1104056 in the cytosol_5. MNXR188712_c5_r, encoded by HLX47_RS02575.
- MNXM1104056 -> MNXM145 in the cytosol_5. MNXR189850_c5, encoded by HLX47_RS10695.
- MNXM145 -> MNXM186 in the cytosol_5. MNXR104083_c5, encoded by HLX47_RS02930.
- MNXM736417 + MNXM186 -> MNXM739946 + MNXM460 in the cytosol_5. MNXR106991_c5, encoded by HLX47_RS07765 or HLX47_RS11915.
- MNXM3 + MNXM460 -> MNXM77 + MNXM1 + MNXM40333 in the cytosol_5. MNXR97361_c5, encoded by HLX47_RS12135.
- MNXM1 + MNXM738702 + MNXM1108073 -> MNXM9 + MNXM739946 + MNXM5 in the cytosol_5. MNXR191945_c5, encoded by HLX47_RS01315.
- MNXM5 + MNXM222 -> MNXM1 + MNXM738702 + MNXM69 in the cytosol_5. MNXR100332_c5, encoded by HLX47_RS01740 or HLX47_RS07115.
- MNXM1 + MNXM73 + MNXM735047 -> MNXM23 + MNXM286 in the cytosol_5. MNXR97145_c5, encoded by HLX47_RS07765 or HLX47_RS11915.
- MNXM3 + MNXM23 + MNXM60 -> MNXM1 + MNXM9 + MNXM40333 + MNXM46 in the cytosol_5. MNXR102391_c5, encoded by HLX47_RS01390.
- MNXM1 + MNXM738702 + MNXM1102150 -> MNXM5 + MNXM1104393 in the cytosol_5. MNXR145718_c5, encoded by HLX47_RS05365 or HLX47_RS05875 or HLX47_RS06980 or HLX47_RS06975.
- MNXM123 + MNXM1104393 -> MNXM738804 + MNXM1103936 in the cytosol_5. MNXR145582_c5, encoded by HLX47_RS09995.
- MNXM8 + MNXM1103936 -> MNXM1 + MNXM10 + MNXM281 in the cytosol_5. MNXR190916_c5, encoded by HLX47_RS03225.
- 2 MNXM1 + MNXM10 + MNXM733010 -> H2O + MNXM8 + MNXM2687 in the cytosol_5. MNXR95015_c5, encoded by HLX47_RS12785.
- H2O + MNXM8 + MNXM2687 -> 2 MNXM1 + MNXM10 + MNXM733010 in the cytosol_5. MNXR95015_c5_r, encoded by HLX47_RS02115 or HLX47_RS05275 or HLX47_RS05540 or HLX47_RS05580 or HLX47_RS06180 or HLX47_RS12220 or HLX47_RS13135 or HLX47_RS13245 or HLX47_RS13790.
- MNXM1 + MNXM10 + MNXM1105939 -> MNXM8 + MNXM1104364 in the cytosol_5. MNXR100555_c5, no gene assigned.
- MNXM1 + MNXM1104364 -> H2O + MNXM1108440 in the cytosol_5. MNXR152451_c5_r, encoded by HLX47_RS07570.
- H2O + MNXM1108440 -> MNXM1 + MNXM1104364 in the cytosol_5. MNXR152451_c5, encoded by HLX47_RS10310.
- 2 MNXM1 + MNXM738702 + MNXM957 -> MNXM5 + MNXM114 in the cytosol_5. MNXR106884_c5, encoded by HLX47_RS11155.
- 2 H2O + MNXM5 + MNXM1105060 -> MNXM1 + MNXM741173 + MNXM738702 in the cytosol_5. MNXR106651_c5, encoded by HLX47_RS03200 or HLX47_RS02830 or HLX47_RS09995.
- 2 MNXM1 + MNXM738702 + MNXM1105060 -> MNXM5 + MNXM114 in the cytosol_5. MNXR102302_c5, encoded by HLX47_RS01615 and HLX47_RS06915.
- H2O + MNXM5 + MNXM75 -> 2 MNXM1 + MNXM738702 + MNXM26 in the cytosol_5. MNXR95750_c5, encoded by HLX47_RS10970.
- MNXM1 + H2O + MNXM3509 -> MNXM729302 + MNXM386 in the cytosol_5. MNXR101425_c5, encoded by HLX47_RS04850.
- MNXM386 + MNXM1108138 -> MNXM9 + MNXM420 in the cytosol_5. MNXR146568_c5_r, encoded by HLX47_RS08995.
- MNXM3 + MNXM420 -> MNXM1 + MNXM40333 + MNXM257 in the cytosol_5. MNXR104885_c5, encoded by HLX47_RS03345.
- MNXM1 + MNXM3 + MNXM432 -> MNXM40333 + MNXM735047 in the cytosol_5. MNXR96117_c5, encoded by HLX47_RS02490.
- MNXM40333 + MNXM92861 -> MNXM3 + MNXM56896 in the cytosol_5. MNXR106405_c5_r, encoded by HLX47_RS05385.
- MNXM3 + MNXM8 -> MNXM1 + MNXM40333 + MNXM5 in the cytosol_5. MNXR101882_c5, no gene assigned.
- MNXM1 + H2O + MNXM1105760 -> MNXM729302 + MNXM1103335 in the cytosol_5. MNXR190575_c5, encoded by HLX47_RS03485.
- MNXM9 + MNXM1103335 -> MNXM1103205 + MNXM732487 in the cytosol_5. MNXR132656_c5, encoded by HLX47_RS02490.
- MNXM1103205 + MNXM1993 -> MNXM9 + MNXM6921 in the cytosol_5. MNXR111790_c5, encoded by HLX47_RS13120.
- MNXM3 + MNXM6921 -> MNXM40333 + MNXM6123 in the cytosol_5. MNXR111792_c5, encoded by HLX47_RS02115 or HLX47_RS05275 or HLX47_RS05540 or HLX47_RS05580 or HLX47_RS12220 or HLX47_RS13135 or HLX47_RS13245 or HLX47_RS13790.
- 2 MNXM1 + MNXM40333 + MNXM138 -> MNXM3 + MNXM13 + MNXM729302 in the cytosol_5. MNXR153145_c5_r, encoded by HLX47_RS08455.
- MNXM3 + MNXM1104543 -> MNXM1 + MNXM40333 + MNXM727276 in the cytosol_5. MNXR190944_c5, encoded by HLX47_RS01425.
- MNXM1 + MNXM738702 + MNXM1102789 -> MNXM727276 + MNXM5 + MNXM4534 in the cytosol_5. MNXR107089_c5, encoded by HLX47_RS05535.
- MNXM1 + MNXM738702 + MNXM4534 -> MNXM5 + MNXM2944 in the cytosol_5. MNXR111074_c5, encoded by HLX47_RS05535 or HLX47_RS06380.
- MNXM5 + MNXM2944 -> MNXM1 + MNXM738702 + MNXM4534 in the cytosol_5. MNXR111074_c5_r, encoded by HLX47_RS13120.
- MNXM1 + MNXM1108073 -> MNXM892 in the cytosol_5. MNXR191232_c5, encoded by HLX47_RS10330 or HLX47_RS11175.
- H2O + MNXM892 -> 2 MNXM1 + MNXM9 + MNXM727604 in the cytosol_5. MNXR126095_c5, encoded by HLX47_RS12140.
- MNXM1 + H2O + MNXM266 -> MNXM729302 + MNXM234 in the cytosol_5. MNXR155691_c5, encoded by (HLX47_RS00690 or HLX47_RS02015) and (HLX47_RS00700 or HLX47_RS02020).
- MNXM1 + MNXM3 + MNXM234 -> MNXM40333 + MNXM572 in the cytosol_5. MNXR105160_c5, encoded by HLX47_RS02490.
- MNXM40333 + MNXM1101474 -> MNXM3 + MNXM1102128 in the cytosol_5. MNXR188501_c5_r, encoded by HLX47_RS11040.
- MNXM3 + MNXM56896 -> MNXM40333 + MNXM92861 in the cytosol_5. MNXR106405_c5, encoded by HLX47_RS10965.
- MNXM40333 + MNXM280 -> MNXM3 + MNXM26 in the cytosol_5. MNXR95269_c5_r, encoded by HLX47_RS04065.
- MNXM3 + MNXM26 -> MNXM40333 + MNXM280 in the cytosol_5. MNXR95269_c5, encoded by HLX47_RS04535 or HLX47_RS09130.
- MNXM40333 + MNXM1103553 -> MNXM3 + MNXM1103285 in the cytosol_5. MNXR190718_c5_r, encoded by HLX47_RS01740 or HLX47_RS07115.
- MNXM1103285 + MNXM741334 -> H2O + MNXM436 + MNXM729079 in the cytosol_5. MNXR146323_c5, encoded by HLX47_RS04670 or HLX47_RS03575 or HLX47_RS09365 or HLX47_RS12715.
- MNXM3 + MNXM436 -> MNXM40333 + MNXM344 in the cytosol_5. MNXR96118_c5, encoded by HLX47_RS05535 or HLX47_RS06380.
- H2O + MNXM344 -> 2 MNXM1 + MNXM11 + MNXM736654 in the cytosol_5. MNXR145803_c5, encoded by HLX47_RS02335 or HLX47_RS02785 or HLX47_RS02770 or HLX47_RS02330 or HLX47_RS10080 or HLX47_RS10085.
- MNXM11 + MNXM1104543 -> MNXM3 + MNXM373 in the cytosol_5. MNXR190696_c5_r, encoded by HLX47_RS02115 or HLX47_RS05275 or HLX47_RS05540 or HLX47_RS05580 or HLX47_RS06180 or HLX47_RS12220 or HLX47_RS13135 or HLX47_RS13245 or HLX47_RS13790.
- MNXM3 + MNXM373 -> MNXM11 + MNXM1104543 in the cytosol_5. MNXR190696_c5, encoded by HLX47_RS08765.
- H2O + MNXM1104543 -> 2 MNXM1 + MNXM728294 + MNXM373 in the cytosol_5. MNXR190946_c5, no gene assigned.
- MNXM1 + MNXM3 + MNXM266 -> MNXM40333 + MNXM411 in the cytosol_5. MNXR97053_c5, encoded by HLX47_RS11675.
- MNXM40333 + MNXM729018 -> MNXM3 + MNXM735704 in the cytosol_5. MNXR146894_c5_r, encoded by HLX47_RS02575.
- H2O + MNXM3 + MNXM738804 -> MNXM1 + MNXM9 + MNXM11 + MNXM1102072 in the cytosol_5. MNXR188373_c5, encoded by HLX47_RS05040.
- MNXM1102072 + MNXM2152 -> MNXM1102167 + MNXM739345 in the cytosol_5. MNXR149828_c5, encoded by ((HLX47_RS00050 or HLX47_RS01045 or HLX47_RS01510 or HLX47_RS05295 or HLX47_RS05290 or HLX47_RS05000 or HLX47_RS04400 or HLX47_RS04110 or HLX47_RS02170 or HLX47_RS07510 or HLX47_RS08600 or HLX47_RS10550 or HLX47_RS11450) and HLX47_RS10545) or HLX47_RS00360 or HLX47_RS12810.
- MNXM1102072 + MNXM92324 -> MNXM1102167 + MNXM92449 in the cytosol_5. MNXR108440_c5, encoded by HLX47_RS03200 or HLX47_RS02830 or HLX47_RS09995.
- MNXM1102072 + MNXM1107765 -> MNXM1 + MNXM1102167 + MNXM1108276 in the cytosol_5. MNXR153285_c5, no gene assigned.
- MNXM1 + MNXM713 -> MNXM13 + MNXM282 in the cytosol_5. MNXR101032_c5, encoded by HLX47_RS02115 or HLX47_RS05275 or HLX47_RS05540 or HLX47_RS05580 or HLX47_RS06180 or HLX47_RS12220 or HLX47_RS13135 or HLX47_RS13245 or HLX47_RS13790.
- MNXM20 + MNXM282 -> MNXM741173 + MNXM434 in the cytosol_5. MNXR107118_c5, encoded by HLX47_RS00735.
- MNXM9 + MNXM434 -> MNXM280 + MNXM726339 in the cytosol_5. MNXR109737_c5, encoded by HLX47_RS06930.
- 6 MNXM1 + MNXM726339 + 6 MNXM169 -> 3 H2O + MNXM124865 + 6 MNXM178 in the cytosol_5. MNXR135077_c5, encoded by HLX47_RS00595 and HLX47_RS00600.
- MNXM124865 + MNXM820 -> MNXM25 + MNXM123 in the cytosol_5. MNXR104382_c5, no gene assigned.
- H2O + MNXM123 -> MNXM1 + MNXM729302 + MNXM159 + MNXM124865 in the cytosol_5. MNXR106902_c5, encoded by HLX47_RS04190 or HLX47_RS06105 or HLX47_RS10845.
- MNXM1 + MNXM124865 + MNXM1105116 -> MNXM727657 + MNXM738067 in the cytosol_5. MNXR147878_c5_r, encoded by HLX47_RS10085.
- MNXM727657 + MNXM738067 -> MNXM1 + MNXM124865 + MNXM1105116 in the cytosol_5. MNXR147878_c5, encoded by HLX47_RS03160.
- MNXM741173 + MNXM1105116 -> H2O + MNXM11629 in the cytosol_5. MNXR105361_c5, encoded by HLX47_RS03200 or HLX47_RS02830 or HLX47_RS09995.
- H2O + MNXM11629 -> MNXM741173 + MNXM1105116 in the cytosol_5. MNXR105361_c5_r, encoded by HLX47_RS06930.
- MNXM1 + MNXM741173 + MNXM1105116 -> H2O + MNXM13 + MNXM1104882 in the cytosol_5. MNXR105362_c5, encoded by HLX47_RS10190.
- H2O + MNXM1104882 -> MNXM741173 + MNXM4482 in the cytosol_5. MNXR108560_c5_r, encoded by HLX47_RS10265.
- MNXM741173 + MNXM4482 -> H2O + MNXM1104882 in the cytosol_5. MNXR108560_c5, encoded by HLX47_RS10950.
- H2O + MNXM741173 + MNXM8 -> MNXM1 + MNXM10 + MNXM729302 + MNXM20 in the cytosol_5. MNXR144972_c5, encoded by HLX47_RS02960.
- MNXM1 + MNXM10 + MNXM5666 -> H2O + MNXM8 + MNXM3152 in the cytosol_5. MNXR110813_c5, no gene assigned.
- H2O + MNXM8 -> 2 MNXM1 + MNXM355 + MNXM728294 in the cytosol_5. MNXR145755_c5, encoded by HLX47_RS07720.
- MNXM1 + MNXM23 + MNXM1024 -> MNXM13 + MNXM730605 in the cytosol_5. MNXR145926_c5, encoded by HLX47_RS08995.
- MNXM727276 + MNXM730605 -> MNXM1104266 + MNXM1277 in the cytosol_5. MNXR189782_c5_r, encoded by HLX47_RS02720.
- MNXM1104266 + MNXM1106156 -> MNXM727276 + MNXM1104585 in the cytosol_5. MNXR190496_c5, encoded by HLX47_RS03225.
- MNXM727276 + MNXM1104585 -> MNXM1104266 + MNXM1106156 in the cytosol_5. MNXR190496_c5_r, encoded by HLX47_RS00360 or HLX47_RS03600.
- MNXM1104266 + MNXM1094052 -> MNXM26 + MNXM1106156 in the cytosol_5. MNXR106755_c5, encoded by HLX47_RS09660.
- MNXM9 + MNXM1106156 -> MNXM727276 + MNXM1499 in the cytosol_5. MNXR188623_c5, encoded by HLX47_RS10275.
- MNXM727276 + MNXM1499 -> MNXM9 + MNXM1106156 in the cytosol_5. MNXR188623_c5_r, encoded by HLX47_RS10275 or HLX47_RS12145.
- H2O + MNXM46 + MNXM1106156 -> MNXM1 + MNXM727276 + MNXM1108543 in the cytosol_5. MNXR191988_c5, encoded by HLX47_RS03225.
- MNXM1108543 -> MNXM23 + MNXM25 in the cytosol_5. MNXR145550_c5, encoded by HLX47_RS05395 or HLX47_RS08990.
- MNXM23 + MNXM737787 -> MNXM1105732 + MNXM392 in the cytosol_5. MNXR104504_c5, encoded by HLX47_RS09845.
- MNXM69 + MNXM1105732 -> MNXM23 + MNXM29 in the cytosol_5. MNXR95618_c5, no gene assigned.
- MNXM23 + MNXM1107904 -> MNXM46 + MNXM1106156 in the cytosol_5. MNXR106756_c5, encoded by HLX47_RS09690 or HLX47_RS12270.
- MNXM26 + MNXM1106156 -> MNXM1104266 + MNXM1094052 in the cytosol_5. MNXR106755_c5_r, encoded by HLX47_RS12135.
- MNXM3 + MNXM727276 + MNXM1094052 -> MNXM1 + MNXM11 + MNXM728294 + MNXM1106156 in the cytosol_5. MNXR190519_c5, encoded by HLX47_RS03225.
- MNXM46 + MNXM1106156 -> MNXM23 + MNXM1107904 in the cytosol_5. MNXR106756_c5_r, encoded by HLX47_RS07905.
- MNXM23 + MNXM361 -> MNXM1 + H2O + MNXM1137652 in the cytosol_5. MNXR125801_c5, encoded by HLX47_RS03225.
- MNXM1 + MNXM738702 + MNXM1137652 -> H2O + MNXM5 + MNXM480 in the cytosol_5. MNXR134418_c5, encoded by HLX47_RS01905.
- H2O + MNXM5 + MNXM172 -> 2 MNXM1 + MNXM738702 + MNXM25 in the cytosol_5. MNXR104541_c5, no gene assigned.
- MNXM1 + MNXM20 + MNXM1024 -> MNXM13 + MNXM735017 in the cytosol_5. MNXR152937_c5, encoded by HLX47_RS05585.
- MNXM727276 + MNXM735017 -> MNXM1104774 + MNXM1277 in the cytosol_5. MNXR152934_c5_r, encoded by HLX47_RS10685.
- MNXM1104774 + MNXM1277 -> MNXM727276 + MNXM735017 in the cytosol_5. MNXR152934_c5, encoded by HLX47_RS10030.
- MNXM727276 + MNXM8 + MNXM75 -> MNXM1 + MNXM10 + MNXM1104266 in the cytosol_5. MNXR190509_c5, encoded by HLX47_RS10950.
- MNXM1 + MNXM10 + MNXM1102150 -> MNXM8 + MNXM1104393 in the cytosol_5. MNXR145716_c5, encoded by HLX47_RS07335 or HLX47_RS11155.
- MNXM8 + MNXM738702 -> MNXM10 + MNXM5 in the cytosol_5. MNXR101898_c5, no gene assigned.
- MNXM1 + MNXM10 + MNXM728706 -> MNXM8 + MNXM728734 in the cytosol_5. MNXR148726_c5, encoded by HLX47_RS06920 or HLX47_RS12600.
- MNXM1 + MNXM728734 + MNXM731940 -> MNXM13 + MNXM728607 + MNXM740696 in the cytosol_5. MNXR149053_c5, encoded by HLX47_RS05750 or HLX47_RS09295 or HLX47_RS11690.
- MNXM1 + MNXM738702 + MNXM728607 -> MNXM5 + MNXM733050 in the cytosol_5. MNXR152676_c5_r, encoded by HLX47_RS01530 or HLX47_RS04670 or HLX47_RS06120 or HLX47_RS06145 or HLX47_RS11690.
- MNXM5 + MNXM1105858 -> MNXM1 + MNXM738702 + MNXM1104491 in the cytosol_5. MNXR192434_c5, encoded by HLX47_RS02115 or HLX47_RS05275 or HLX47_RS05540 or HLX47_RS05580 or HLX47_RS06180 or HLX47_RS12220 or HLX47_RS13245 or HLX47_RS13790.
- MNXM1 + MNXM738702 + MNXM1104491 -> MNXM5 + MNXM1105858 in the cytosol_5. MNXR192434_c5_r, encoded by HLX47_RS00235.
- MNXM1105858 -> MNXM1105856 in the cytosol_5. MNXR191107_c5, encoded by HLX47_RS02115 or HLX47_RS05275 or HLX47_RS05540 or HLX47_RS05580 or HLX47_RS06180 or HLX47_RS12220 or HLX47_RS13135 or HLX47_RS13245 or HLX47_RS13790.
- MNXM1105856 -> MNXM1107898 in the cytosol_5. MNXR191976_c5, encoded by HLX47_RS05150.
- MNXM37 + MNXM1107898 -> MNXM741173 + MNXM1104065 in the cytosol_5. MNXR144996_c5, encoded by HLX47_RS01055.
- H2O + MNXM1104065 -> MNXM729302 + MNXM1107898 in the cytosol_5. MNXR115917_c5, encoded by HLX47_RS02600.
- MNXM1101474 + MNXM1107898 -> MNXM1 + MNXM1102128 + MNXM1106095 in the cytosol_5. MNXR173115_c5, encoded by (HLX47_RS06955 or HLX47_RS07085) and HLX47_RS07090.
- MNXM1 + MNXM732866 + MNXM1024 -> MNXM13 + MNXM740145 in the cytosol_5. MNXR152648_c5, encoded by HLX47_RS10265.
- MNXM727276 + MNXM740145 -> MNXM1104531 + MNXM1277 in the cytosol_5. MNXR153363_c5_r, encoded by HLX47_RS03160.
- MNXM1104531 + MNXM1277 -> MNXM727276 + MNXM740145 in the cytosol_5. MNXR153363_c5, encoded by HLX47_RS12145.
- MNXM727276 + MNXM1103443 -> MNXM1 + MNXM1104266 + MNXM728294 in the cytosol_5. MNXR189030_c5, encoded by HLX47_RS10325.
- MNXM1104266 + MNXM1104300 -> MNXM727276 + MNXM1104699 in the cytosol_5. MNXR152737_c5, encoded by HLX47_RS07580.
- MNXM1 + MNXM738702 + MNXM1104699 -> MNXM5 + MNXM4929 in the cytosol_5. MNXR188804_c5, encoded by HLX47_RS03185.
- MNXM5 + MNXM4929 -> MNXM1 + MNXM738702 + MNXM1104699 in the cytosol_5. MNXR188804_c5_r, encoded by HLX47_RS02060 or HLX47_RS02055 or HLX47_RS13155.
- MNXM727276 + MNXM1104699 -> MNXM1104266 + MNXM1104300 in the cytosol_5. MNXR152737_c5_r, encoded by HLX47_RS07720.
- H2O + MNXM1104266 + MNXM732866 -> MNXM1 + MNXM727276 + MNXM730929 in the cytosol_5. MNXR188277_c5, encoded by HLX47_RS10265.
- MNXM1 + MNXM738702 + MNXM361 -> MNXM5 + MNXM353 in the cytosol_5. MNXR100734_c5, encoded by HLX47_RS10965.
- MNXM5 + MNXM1103936 -> MNXM1 + MNXM738702 + MNXM281 in the cytosol_5. MNXR190914_c5, encoded by HLX47_RS03225.
- MNXM1 + MNXM73 + MNXM436 -> MNXM23 + MNXM344 in the cytosol_5. MNXR95613_c5, encoded by HLX47_RS02335.
- MNXM23 + MNXM1692 -> MNXM1105732 + MNXM803 in the cytosol_5. MNXR95497_c5, encoded by HLX47_RS02225.
- H2O + MNXM8 + MNXM1105732 -> MNXM1 + MNXM23 + MNXM10 + MNXM729302 in the cytosol_5. MNXR154530_c5, encoded by HLX47_RS02240.
- MNXM1 + MNXM10 + MNXM728724 -> MNXM8 + MNXM728548 in the cytosol_5. MNXR149084_c5, encoded by HLX47_RS06920 or HLX47_RS12600.
- MNXM1 + MNXM728548 + MNXM731940 -> MNXM13 + MNXM728603 + MNXM740696 in the cytosol_5. MNXR149091_c5, encoded by HLX47_RS06465.
- MNXM1 + MNXM738702 + MNXM728603 -> MNXM5 + MNXM733097 in the cytosol_5. MNXR152666_c5_r, encoded by HLX47_RS04985.
- MNXM5 + MNXM89612 -> MNXM1 + MNXM738702 + MNXM435 in the cytosol_5. MNXR95711_c5, encoded by HLX47_RS02520.
- MNXM1 + H2O + MNXM1104207 -> MNXM729302 + MNXM1103104 in the cytosol_5. MNXR190856_c5, encoded by HLX47_RS10030.
- MNXM1103553 + MNXM1103104 -> MNXM1 + MNXM1104823 + MNXM1103285 in the cytosol_5. MNXR188988_c5, encoded by HLX47_RS00735 or HLX47_RS13120.
- MNXM3 + MNXM1103285 -> 2 MNXM1 + MNXM728294 + MNXM1189 in the cytosol_5. MNXR188099_c5, encoded by HLX47_RS08990 or HLX47_RS13250.
- H2O + MNXM1189 -> MNXM11 + MNXM1103285 in the cytosol_5. MNXR188692_c5, encoded by HLX47_RS08835.
- MNXM40333 + MNXM1103285 -> MNXM1 + MNXM3 + MNXM1101285 in the cytosol_5. MNXR188119_c5_r, encoded by HLX47_RS11110.
- MNXM1 + 2 H2O + MNXM6272 -> MNXM741173 + MNXM729302 in the cytosol_5. MNXR145816_c5, encoded by HLX47_RS06105.
- MNXM741173 + MNXM3 + MNXM729302 -> MNXM1 + MNXM9 + MNXM37 + MNXM40333 in the cytosol_5. MNXR100024_c5, encoded by HLX47_RS02930.
- MNXM1 + MNXM1024 + MNXM263 -> MNXM13 + MNXM740469 in the cytosol_5. MNXR145849_c5, encoded by HLX47_RS02805.
- MNXM1 + MNXM727276 + MNXM740469 -> MNXM1277 + MNXM1104451 in the cytosol_5. MNXR145034_c5_r, encoded by HLX47_RS12140 or HLX47_RS12130.
- MNXM1 + MNXM1105937 + MNXM1104451 -> MNXM13 + MNXM1105762 + MNXM1104270 in the cytosol_5. MNXR192595_c5, encoded by HLX47_RS02770 or HLX47_RS02330 or HLX47_RS10085.
- MNXM1277 + MNXM1104451 -> MNXM1 + MNXM727276 + MNXM740469 in the cytosol_5. MNXR145034_c5, encoded by HLX47_RS09845.
- MNXM1 + MNXM315 -> MNXM13 + MNXM518 in the cytosol_5. MNXR100837_c5, encoded by HLX47_RS12015.
- H2O + MNXM8 + MNXM518 -> 2 MNXM1 + MNXM10 + MNXM383 in the cytosol_5. MNXR95744_c5, encoded by HLX47_RS02115 or HLX47_RS05275 or HLX47_RS05540 or HLX47_RS05580 or HLX47_RS06180 or HLX47_RS12220 or HLX47_RS13135 or HLX47_RS13245 or HLX47_RS13790.
- MNXM1 + MNXM10 + MNXM728708 -> MNXM8 + MNXM726235 in the cytosol_5. MNXR148945_c5, encoded by HLX47_RS06920 or HLX47_RS12600.
- MNXM1 + MNXM726235 + MNXM731940 -> MNXM13 + MNXM728615 + MNXM740696 in the cytosol_5. MNXR148953_c5, encoded by HLX47_RS04670 or HLX47_RS06800 or HLX47_RS13670.
- MNXM1 + MNXM738702 + MNXM728615 -> MNXM5 + MNXM728567 in the cytosol_5. MNXR152663_c5_r, encoded by HLX47_RS06785.
- H2O + MNXM739946 + MNXM5 -> 2 MNXM1 + MNXM738702 + MNXM727604 in the cytosol_5. MNXR147145_c5, encoded by HLX47_RS04075.
- MNXM1 + MNXM738702 + MNXM1103802 -> MNXM5 + MNXM162788 in the cytosol_5. MNXR145174_c5, encoded by HLX47_RS00755.
- MNXM5 + MNXM1102150 -> MNXM738702 + MNXM511 in the cytosol_5. MNXR188456_c5, encoded by HLX47_RS07335 or HLX47_RS06920.
- H2O + MNXM511 -> MNXM1 + MNXM1102376 in the cytosol_5. MNXR188454_c5, encoded by HLX47_RS05585.
- H2O + MNXM1102376 -> MNXM1 + MNXM39 + MNXM1103936 in the cytosol_5. MNXR191095_c5, encoded by HLX47_RS06960.
- MNXM741173 + MNXM3 + MNXM1103936 -> MNXM1 + MNXM9 + MNXM40333 + MNXM1103840 in the cytosol_5. MNXR144502_c5, encoded by HLX47_RS09235.
- 2 MNXM1 + 2 MNXM738702 + MNXM1104235 -> MNXM727276 + 2 MNXM5 + MNXM1105057 in the cytosol_5. MNXR145221_c5, encoded by HLX47_RS02115 or HLX47_RS05275 or HLX47_RS05540 or HLX47_RS05580 or HLX47_RS12220 or HLX47_RS13135 or HLX47_RS13245 or HLX47_RS13790.
- H2O + MNXM5 + MNXM577 -> 2 MNXM1 + MNXM738702 + MNXM164 in the cytosol_5. MNXR106904_c5, encoded by HLX47_RS03185.
- 2 MNXM1 + MNXM10 + MNXM164 -> H2O + MNXM8 + MNXM577 in the cytosol_5. MNXR105209_c5_r, encoded by HLX47_RS02115 or HLX47_RS05275 or HLX47_RS05540 or HLX47_RS05580 or HLX47_RS06180 or HLX47_RS12220 or HLX47_RS13135 or HLX47_RS13245 or HLX47_RS13790.
- H2O + MNXM8 + MNXM577 -> 2 MNXM1 + MNXM10 + MNXM164 in the cytosol_5. MNXR105209_c5, encoded by HLX47_RS05755.
- MNXM1 + MNXM10 + MNXM728591 -> MNXM8 + MNXM728540 in the cytosol_5. MNXR149066_c5, encoded by HLX47_RS06920 or HLX47_RS12600.
- MNXM1 + MNXM728540 + MNXM731940 -> MNXM13 + MNXM728595 + MNXM740696 in the cytosol_5. MNXR149073_c5, encoded by HLX47_RS04545.
- MNXM1 + MNXM738702 + MNXM728595 -> MNXM5 + MNXM728731 in the cytosol_5. MNXR152656_c5, encoded by HLX47_RS06920 or HLX47_RS10465.
- MNXM5 + MNXM726662 -> MNXM1 + MNXM738702 + MNXM730221 in the cytosol_5. MNXR143465_c5, encoded by HLX47_RS06915.
- MNXM1 + MNXM3 + MNXM736654 -> MNXM40333 + MNXM436 in the cytosol_5. MNXR153326_c5, encoded by HLX47_RS07565 or HLX47_RS08780.
- MNXM9 + MNXM40333 + MNXM1104774 -> MNXM3 + MNXM727276 + MNXM25 in the cytosol_5. MNXR188878_c5_r, encoded by HLX47_RS00865 or HLX47_RS01800 or HLX47_RS05365 or HLX47_RS05530 or HLX47_RS06100 or HLX47_RS10310.
- MNXM3 + MNXM727276 + MNXM25 -> MNXM9 + MNXM40333 + MNXM1104774 in the cytosol_5. MNXR188878_c5, encoded by HLX47_RS02205.
- MNXM40333 + MNXM1177 -> MNXM1108206 + MNXM3 in the cytosol_5. MNXR96085_c5_r, encoded by HLX47_RS00865 or HLX47_RS01800 or HLX47_RS05365 or HLX47_RS05530 or HLX47_RS06100 or HLX47_RS10310.
- MNXM1108206 + MNXM3 -> MNXM40333 + MNXM1177 in the cytosol_5. MNXR96085_c5, encoded by HLX47_RS09290.
- MNXM1 + MNXM738702 + MNXM1177 -> MNXM9 + MNXM5 + MNXM361 in the cytosol_5. MNXR96039_c5_r, encoded by HLX47_RS08395 and HLX47_RS08400.
- MNXM9 + MNXM5 + MNXM361 -> MNXM1 + MNXM738702 + MNXM1177 in the cytosol_5. MNXR96039_c5, encoded by HLX47_RS02575.
- MNXM1 + MNXM3 + MNXM257 -> MNXM40333 + MNXM152 in the cytosol_5. MNXR97804_c5, encoded by HLX47_RS01445.
- H2O + MNXM152 -> 2 MNXM1 + MNXM9 + MNXM257 in the cytosol_5. MNXR97807_c5, encoded by HLX47_RS12130.
- MNXM1 + MNXM738702 + MNXM953 -> MNXM727276 + MNXM5 + MNXM2283 in the cytosol_5. MNXR107385_c5, encoded by HLX47_RS12130.
- MNXM1 + MNXM738702 + MNXM2283 -> MNXM5 + MNXM2865 in the cytosol_5. MNXR108526_c5, encoded by HLX47_RS12770.
- MNXM5 + MNXM2865 -> MNXM1 + MNXM738702 + MNXM2283 in the cytosol_5. MNXR108526_c5_r, encoded by HLX47_RS06930.
- MNXM1 + MNXM738702 + MNXM617 -> MNXM5 + MNXM281 in the cytosol_5. MNXR97400_c5, encoded by HLX47_RS12140.
- MNXM8 + MNXM281 -> MNXM1 + MNXM10 + MNXM617 in the cytosol_5. MNXR97399_c5, encoded by HLX47_RS12130.
- MNXM1 + MNXM10 + MNXM728716 -> MNXM8 + MNXM728621 in the cytosol_5. MNXR149056_c5, encoded by HLX47_RS06920 or HLX47_RS10575 or HLX47_RS10580.
- MNXM1 + MNXM728621 + MNXM731940 -> MNXM13 + MNXM728611 + MNXM740696 in the cytosol_5. MNXR149063_c5, encoded by HLX47_RS13250 or HLX47_RS13585.
- MNXM1 + MNXM738702 + MNXM728611 -> MNXM5 + MNXM725897 in the cytosol_5. MNXR152680_c5_r, encoded by HLX47_RS05180 or HLX47_RS05735 or HLX47_RS13250.
- MNXM5 + MNXM732052 -> MNXM1 + MNXM738702 + MNXM392 in the cytosol_5. MNXR100336_c5, encoded by HLX47_RS00250 or HLX47_RS10700.
- MNXM1 + MNXM738702 + MNXM310 -> MNXM5 + MNXM732880 in the cytosol_5. MNXR145409_c5, encoded by HLX47_RS02880.
- H2O + MNXM5 + MNXM371 -> 2 MNXM1 + MNXM738702 + MNXM217 in the cytosol_5. MNXR106982_c5, encoded by HLX47_RS04405.
- MNXM1 + H2O + MNXM741299 -> MNXM496 in the cytosol_5. MNXR145318_c5, no gene assigned.
- H2O + MNXM496 -> MNXM741173 + MNXM1231 in the cytosol_5. MNXR99593_c5, encoded by HLX47_RS02575.
- MNXM741173 -> MNXM331 in the cytosol_5. MNXR100288_c5, encoded by HLX47_RS08455.
- MNXM3 + MNXM331 + MNXM732162 -> MNXM1 + MNXM9 + MNXM40333 + MNXM741612 in the cytosol_5. MNXR146663_c5, encoded by HLX47_RS04070.
- MNXM1 + MNXM73 + MNXM735704 -> MNXM23 + MNXM729018 in the cytosol_5. MNXR147613_c5, encoded by HLX47_RS13120.
- H2O + MNXM23 + MNXM232 -> MNXM13 + MNXM26 + MNXM191 in the cytosol_5. MNXR103067_c5, encoded by HLX47_RS07335 or HLX47_RS06920.
- MNXM3 + MNXM26 -> MNXM11 + MNXM1103443 in the cytosol_5. MNXR189032_c5, encoded by HLX47_RS07730.
- MNXM1 + MNXM11 + MNXM732256 -> MNXM1103718 + MNXM1107828 in the cytosol_5. MNXR147427_c5_r, encoded by HLX47_RS02510.
- MNXM1103718 + MNXM1107945 -> MNXM1 + MNXM1102191 + MNXM1103932 in the cytosol_5. MNXR189052_c5, encoded by HLX47_RS10275.
- MNXM1103932 -> MNXM77 + MNXM739946 in the cytosol_5. MNXR146532_c5, encoded by HLX47_RS07575.
- MNXM739946 -> MNXM77 in the cytosol_5. MNXR146574_c5, encoded by HLX47_RS07905.
- MNXM77 + H2O -> MNXM9 + MNXM460 in the cytosol_5. MNXR95764_c5, encoded by HLX47_RS00360 or HLX47_RS03600.
- MNXM1 + MNXM10 + MNXM460 -> MNXM8 + MNXM89612 in the cytosol_5. MNXR100326_c5_r, encoded by HLX47_RS04445.
- MNXM3 + MNXM89612 -> MNXM1 + MNXM40333 + MNXM66 in the cytosol_5. MNXR100348_c5, encoded by HLX47_RS09995.